Lipids in an organism or community that the file does not name
Subsystem of EcuniculiGBM1 (maureencarey/paradigm), a genome-scale metabolic model of an organism or community that the file does not name. It holds 3 reactions and 2 genes.
The model file names no subsystems; reactions are grouped by the subsystem or pathway that their identifiers have in BiGG, VMH, KEGG or MetaCyc, so a group may be only a fragment of its pathway.

1. Acetyl CoA C acyltransferase  decanoyl CoA (ACACT5r_1), EC 2.3.1.16
   Acetyl-CoA + Decanoyl CoA → 3-Oxododecanoyl-CoA + CoA  (cytoplasm)
   Genes: ECU06_0940-t26_1-p1

2. Acetyl CoA C acyltransferase  dodecanoyl CoA (ACACT6r_1)
   Acetyl-CoA + Dodecanoyl CoA n C120CoA → 3-Oxotetradecanoyl-CoA + CoA  (cytoplasm)
   Genes: ECU06_0940-t26_1-p1

3. Di trans poly cis Decaprenyl diphosphateisopentenyl diphosphate undecaprenylcistransferase (IPDPUPT)
   7 Isopentenyl diphosphate + Trans trans cis Geranylgeranyl pyrophosphate → Di trans poly cis Undecaprenyl diphosphate + 7 Diphosphate  (cytoplasm)
   Genes: ECU09_1870-t26_1-p1

Genes: ECU06_0940-t26_1-p1, ECU09_1870-t26_1-p1